One subsystem of The Consensus Genome-Scale Metabolic Model of Yeast (hongzhonglu/digital_cell_course), a genome-scale metabolic model of Saccharomyces cerevisiae S288C: 30 reactions.

1. phosphatidate (1-16:0, 2-16:1) transport, ER membrane-mitochondrial membrane
   phosphatidate (1-16:0, 2-16:1) [endoplasmic reticulum membrane] <=> phosphatidate (1-16:0, 2-16:1) [mitochondrial membrane]

2. phosphatidate (1-16:1, 2-16:1) transport, ER membrane-mitochondrial membrane
   phosphatidate (1-16:1, 2-16:1) [endoplasmic reticulum membrane] <=> phosphatidate (1-16:1, 2-16:1) [mitochondrial membrane]

3. phosphatidate (1-18:0, 2-16:1) transport, ER membrane-mitochondrial membrane
   phosphatidate (1-18:0, 2-16:1) [endoplasmic reticulum membrane] <=> phosphatidate (1-18:0, 2-16:1) [mitochondrial membrane]

4. phosphatidate (1-18:1, 2-16:1) transport, ER membrane-mitochondrial membrane
   phosphatidate (1-18:1, 2-16:1) [endoplasmic reticulum membrane] <=> phosphatidate (1-18:1, 2-16:1) [mitochondrial membrane]

5. phosphatidate (1-16:0, 2-18:1) transport, ER membrane-mitochondrial membrane
   phosphatidate (1-16:0, 2-18:1) [endoplasmic reticulum membrane] <=> phosphatidate (1-16:0, 2-18:1) [mitochondrial membrane]

6. phosphatidate (1-16:1, 2-18:1) transport, ER membrane-mitochondrial membrane
   phosphatidate (1-16:1, 2-18:1) [endoplasmic reticulum membrane] <=> phosphatidate (1-16:1, 2-18:1) [mitochondrial membrane]

7. phosphatidyl-L-serine (1-16:0, 2-16:1) transport, ER membrane-mitochondrial membrane
   phosphatidyl-L-serine (1-16:0, 2-16:1) [endoplasmic reticulum membrane] <=> phosphatidyl-L-serine (1-16:0, 2-16:1) [mitochondrial membrane]

8. phosphatidyl-L-serine (1-16:1, 2-16:1) transport, ER membrane-mitochondrial membrane
   phosphatidyl-L-serine (1-16:1, 2-16:1) [endoplasmic reticulum membrane] <=> phosphatidyl-L-serine (1-16:1, 2-16:1) [mitochondrial membrane]

9. phosphatidyl-L-serine (1-18:0, 2-16:1) transport, ER membrane-mitochondrial membrane
   phosphatidyl-L-serine (1-18:0, 2-16:1) [endoplasmic reticulum membrane] <=> phosphatidyl-L-serine (1-18:0, 2-16:1) [mitochondrial membrane]

10. phosphatidyl-L-serine (1-18:1, 2-16:1) transport, ER membrane-mitochondrial membrane
   phosphatidyl-L-serine (1-18:1, 2-16:1) [endoplasmic reticulum membrane] <=> phosphatidyl-L-serine (1-18:1, 2-16:1) [mitochondrial membrane]

11. phosphatidyl-L-serine (1-16:0, 2-18:1) transport, ER membrane-mitochondrial membrane
   phosphatidyl-L-serine (1-16:0, 2-18:1) [endoplasmic reticulum membrane] <=> phosphatidyl-L-serine (1-16:0, 2-18:1) [mitochondrial membrane]

12. phosphatidyl-L-serine (1-16:1, 2-18:1) transport, ER membrane-mitochondrial membrane
   phosphatidyl-L-serine (1-16:1, 2-18:1) [endoplasmic reticulum membrane] <=> phosphatidyl-L-serine (1-16:1, 2-18:1) [mitochondrial membrane]

13. phosphatidyl-L-serine (1-18:0, 2-18:1) transport, ER membrane-mitochondrial membrane
   phosphatidyl-L-serine (1-18:0, 2-18:1) [endoplasmic reticulum membrane] <=> phosphatidyl-L-serine (1-18:0, 2-18:1) [mitochondrial membrane]

14. phosphatidyl-L-serine (1-18:1, 2-18:1) transport, ER membrane-mitochondrial membrane
   phosphatidyl-L-serine (1-18:1, 2-18:1) [endoplasmic reticulum membrane] <=> phosphatidyl-L-serine (1-18:1, 2-18:1) [mitochondrial membrane]

15. phosphatidylethanolamine (1-16:0, 2-16:1) transport, mitochondrial membrane-ER membrane
   phosphatidylethanolamine (1-16:0, 2-16:1) [mitochondrial membrane] <=> phosphatidylethanolamine (1-16:0, 2-16:1) [endoplasmic reticulum membrane]

16. phosphatidylethanolamine (1-16:1, 2-16:1) transport, mitochondrial membrane-ER membrane
   phosphatidylethanolamine (1-16:1, 2-16:1) [mitochondrial membrane] <=> phosphatidylethanolamine (1-16:1, 2-16:1) [endoplasmic reticulum membrane]

17. phosphatidylethanolamine (1-18:0, 2-16:1) transport, mitochondrial membrane-ER membrane
   phosphatidylethanolamine (1-18:0, 2-16:1) [mitochondrial membrane] <=> phosphatidylethanolamine (1-18:0, 2-16:1) [endoplasmic reticulum membrane]

18. phosphatidylethanolamine (1-18:1, 2-16:1) transport, mitochondrial membrane-ER membrane
   phosphatidylethanolamine (1-18:1, 2-16:1) [mitochondrial membrane] <=> phosphatidylethanolamine (1-18:1, 2-16:1) [endoplasmic reticulum membrane]

19. phosphatidylethanolamine (1-16:0, 2-18:1) transport, mitochondrial membrane-ER membrane
   phosphatidylethanolamine (1-16:0, 2-18:1) [mitochondrial membrane] <=> phosphatidylethanolamine (1-16:0, 2-18:1) [endoplasmic reticulum membrane]

20. phosphatidylethanolamine (1-16:1, 2-18:1) transport, mitochondrial membrane-ER membrane
   phosphatidylethanolamine (1-16:1, 2-18:1) [mitochondrial membrane] <=> phosphatidylethanolamine (1-16:1, 2-18:1) [endoplasmic reticulum membrane]

21. phosphatidylethanolamine (1-18:0, 2-18:1) transport, mitochondrial membrane-ER membrane
   phosphatidylethanolamine (1-18:0, 2-18:1) [mitochondrial membrane] <=> phosphatidylethanolamine (1-18:0, 2-18:1) [endoplasmic reticulum membrane]

22. phosphatidylethanolamine (1-18:1, 2-18:1) transport, mitochondrial membrane-ER membrane
   phosphatidylethanolamine (1-18:1, 2-18:1) [mitochondrial membrane] <=> phosphatidylethanolamine (1-18:1, 2-18:1) [endoplasmic reticulum membrane]

23. phosphatidylcholine (1-16:0, 2-16:1) transport, ER membrane-mitochondrial membrane
   phosphatidylcholine (1-16:0, 2-16:1) [endoplasmic reticulum membrane] <=> phosphatidylcholine (1-16:0, 2-16:1) [mitochondrial membrane]

24. phosphatidylcholine (1-16:1, 2-16:1) transport, ER membrane-mitochondrial membrane
   phosphatidylcholine (1-16:1, 2-16:1) [endoplasmic reticulum membrane] <=> phosphatidylcholine (1-16:1, 2-16:1) [mitochondrial membrane]

25. phosphatidylcholine (1-18:0, 2-16:1) transport, ER membrane-mitochondrial membrane
   phosphatidylcholine (1-18:0, 2-16:1) [endoplasmic reticulum membrane] <=> phosphatidylcholine (1-18:0, 2-16:1) [mitochondrial membrane]

26. phosphatidylcholine (1-18:1, 2-16:1) transport, ER membrane-mitochondrial membrane
   phosphatidylcholine (1-18:1, 2-16:1) [endoplasmic reticulum membrane] <=> phosphatidylcholine (1-18:1, 2-16:1) [mitochondrial membrane]

27. phosphatidylcholine (1-16:0, 2-18:1) transport, ER membrane-mitochondrial membrane
   phosphatidylcholine (1-16:0, 2-18:1) [endoplasmic reticulum membrane] <=> phosphatidylcholine (1-16:0, 2-18:1) [mitochondrial membrane]

28. phosphatidylcholine (1-16:1, 2-18:1) transport, ER membrane-mitochondrial membrane
   phosphatidylcholine (1-16:1, 2-18:1) [endoplasmic reticulum membrane] <=> phosphatidylcholine (1-16:1, 2-18:1) [mitochondrial membrane]

29. phosphatidylcholine (1-18:0, 2-18:1) transport, ER membrane-mitochondrial membrane
   phosphatidylcholine (1-18:0, 2-18:1) [endoplasmic reticulum membrane] <=> phosphatidylcholine (1-18:0, 2-18:1) [mitochondrial membrane]

30. phosphatidylcholine (1-18:1, 2-18:1) transport, ER membrane-mitochondrial membrane
   phosphatidylcholine (1-18:1, 2-18:1) [endoplasmic reticulum membrane] <=> phosphatidylcholine (1-18:1, 2-18:1) [mitochondrial membrane]

Subsystem: Transport [erm, mm]